EMBL GEMs Prevotella multiformis DSM 16608: NAD Metabolism
Organism: Prevotella multiformis DSM 16608
5 reactions and 6 genes.
The model file names no subsystems; reactions are grouped by the subsystem or pathway that their identifiers have in BiGG, VMH, KEGG or MetaCyc, so a group may be only a fragment of its pathway.

reaction | equation | compartment | EC | gene rule | PMID
Nicotinate-mononucleotide adenylyltransferase | ATP + Deamino-NAD+ + L-Glutamine + H2O => AMP + L-Glutamate + H+ + NAD+ + Diphosphate | cytosol | 6.3.5.1 | J4864_RS01255 [WP_007368343_1] | -
Nicotinamide ribonucleotide phosphohydrolase | H2O + NMN => Phosphate + N Ribosylnicotinamide C11H15N2O5 | cytosol | 3.1.3.5 | WP_007366631.1 or WP_007368568.1 or WP_040554129.1 | -
Purine nucleoside phosphorylase | Phosphate + N Ribosylnicotinamide C11H15N2O5 <=> H+ + Nicotinamide + Alpha-D-Ribose 1-phosphate | cytosol | 2.4.2.1 | WP_007366593.1 or WP_083809446.1 | -
Nucleotide phosphatase | H+ + Nicotinate + Alpha-D-Ribose 1-phosphate => Phosphate + Nicotinate D-ribonucleoside | cytosol | 2.4.2.1 | WP_083809446.1 | -
Nicotinate D-ribonucleotide synthase (ATP) | ATP + Nicotinate D-ribonucleoside => ADP + H+ + Nicotinate D-ribonucleotide | cytosol | 2.7.1.173 | WP_007366631.1 or WP_007368568.1 or WP_040554129.1 | -

Genes: J4864_RS01255, WP_007366631.1, WP_007368568.1, WP_040554129.1, WP_083809446.1, WP_007366593.1